Methane metabolism - Azotobacter vinelandii CA6
KEGG pathway avd00680
Organism: Azotobacter vinelandii CA6 (Prokaryotes > Bacteria > other Gammaproteobacteria > Azotobacter)
Projected from a reference pathway through KEGG orthologs, so not all of it need apply to this organism.
Class: Metabolism > Energy metabolism

Methane is metabolized principally by methanotrophs and methanogens in the global carbon cycle. Methanotrophs consume methane as the only source of carbon, while methanogens produce methane as a metabolic byproduct. Methylotrophs, which are microorganisms that can obtain energy for growth by oxidizing one-carbon compounds, such as methanol and methane, are situated between methanotrophs and methanogens. Methanogens can obtain energy for growth by converting a limited number of substrates to methane under anaerobic conditions. Three types of methanogenic pathways are known: CO2 to methane, methanol to methane, and acetate to methane. Methanogens use 2-mercaptoethanesulfonate (CoM; coenzyme M) as the terminal methyl carrier in methanogenesis and have four enzymes for CoM biosynthesis. Coenzyme B-Coenzyme M heterodisulfide reductase (Hdr), requiring for the final reaction steps of methanogenic pathway, is divided into two types: cytoplasmic HdrABC in most methanogens and membrane-bound HdrED in Methanosarcina species. In methanotrophs and methyltrophs methane is oxidized to form formaldehyde, which is at the diverging point for further oxidation to CO2 for energy source and assimilation for biosynthesis. There are three pathways that convert formaldehyde to C2 or C3 compounds: serine pathway, ribulose monophosphate pathway, and xylulose monophosphate pathway. The first two pathways are found in prokaryotes and the third is found in yeast. As a special case of methylotrophs, various amines can be used as carbon sources in trimethylamine metabolism.

Serine biosynthesis, glycerate-3P => serine (module M00020, complete in this genome):
Step 1: 3-Phospho-D-glycerate => 3-Phosphonooxypyruvate. 3-Phospho-D-glycerate + NAD+ <=> 3-Phosphonooxypyruvate + NADH + H+ (R01513, EC 1.1.1.95). Catalysed by D-3-phosphoglycerate dehydrogenase / 2-oxoglutarate reductase: AvCA6_39750, serA (AvCA6_48330).
Step 2: 3-Phosphonooxypyruvate => O-Phospho-L-serine. O-Phospho-L-serine + 2-Oxoglutarate <=> 3-Phosphonooxypyruvate + L-Glutamate (R04173, EC 2.6.1.52). Catalysed by phosphoserine aminotransferase: serC (AvCA6_15820).
Step 3: O-Phospho-L-serine => L-Serine. O-Phospho-L-serine + H2O <=> L-Serine + Orthophosphate (R00582, EC 3.1.3.3). Catalysed by phosphoserine phosphatase: serB (AvCA6_07410).

Formaldehyde assimilation, xylulose monophosphate pathway (module M00344, partly present):
Step 1: Formaldehyde => Glycerone. Reaction R01440. No gene is listed for this step.
Step 2: Glycerone => Glycerone phosphate. Reaction R01011. No gene is listed for this step.
Step 3: Glycerone phosphate <=> D-Fructose 1,6-bisphosphate. D-Fructose 1,6-bisphosphate <=> Glycerone phosphate + D-Glyceraldehyde 3-phosphate (R01068, EC 4.1.2.13). Catalysed by fructose-bisphosphate aldolase, class II: fba (AvCA6_05600).
Step 4: D-Fructose 1,6-bisphosphate => D-Fructose 6-phosphate. D-Fructose 1,6-bisphosphate + H2O <=> D-Fructose 6-phosphate + Orthophosphate (R00762, EC 3.1.3.11). Catalysed by fructose-1,6-bisphosphatase I: fbp (AvCA6_45640).

Further reactions:
  Glycine => L-Serine. 5,10-Methylenetetrahydrofolate + Glycine + H2O <=> Tetrahydrofolate + L-Serine (R00945, EC 2.1.2.1). Catalysed by glycine hydroxymethyltransferase: glyA (AvCA6_40970).
  Hydroxypyruvate => D-Glycerate. D-Glycerate + NAD+ <=> Hydroxypyruvate + NADH + H+ (R01388, EC 1.1.1.29). Catalysed by glycerate dehydrogenase: AvCA6_41230.
  2-Phospho-D-glycerate <=> Phosphoenolpyruvate. 2-Phospho-D-glycerate <=> Phosphoenolpyruvate + H2O (R00658, EC 4.2.1.11). Catalysed by enolase 1/2/3: eno-4 (AvCA6_45760), eno-2 (AvCA6_22210), eno (AvCA6_38790), eno-5 (AvCA6_49970), eno-1 (AvCA6_27220), eno-3 (AvCA6_43350).
  Phosphoenolpyruvate => Oxaloacetate. Orthophosphate + Oxaloacetate <=> H2O + Phosphoenolpyruvate + CO2 (R00345, EC 4.1.1.31). Catalysed by phosphoenolpyruvate carboxylase: ppc (AvCA6_39300).
  Acetate <=> Acetyl phosphate. ATP + Acetate <=> ADP + Acetyl phosphate (R00315, EC 2.7.2.1). Catalysed by acetate kinase: ackA-2 (AvCA6_41120), ackA-1 (AvCA6_34560), ackA-3 (AvCA6_44030).
  Acetyl phosphate <=> Acetyl-CoA. Acetyl-CoA + Orthophosphate <=> CoA + Acetyl phosphate (R00230, EC 2.3.1.8). Catalysed by phosphate acetyltransferase: pta-3 (AvCA6_44020); phosphate acetyltransferase: pta-2 (AvCA6_41130), pta-1 (AvCA6_34550).
  Acetate <=> Acetyl-CoA. ATP + Acetate + CoA <=> AMP + Diphosphate + Acetyl-CoA (R00235, EC 6.2.1.1). Catalysed by acetyl-CoA synthetase: acsA1 (AvCA6_34530), acsA2 (AvCA6_42750).
  D-Fructose 6-phosphate => D-Fructose 1,6-bisphosphate. ATP + D-Fructose 6-phosphate <=> ADP + D-Fructose 1,6-bisphosphate (R00756, EC 2.7.1.11). Catalysed by 6-phosphofructokinase 2: pfkB (AvCA6_23410).
  CO2 <=> CO. CO + H2O + 2 Oxidized ferredoxin <=> CO2 + 2 Reduced ferredoxin + 2 H+ (R07157, EC 1.2.7.4). Catalysed by anaerobic carbon-monoxide dehydrogenase iron sulfur subunit: cooF (AvCA6_04500); anaerobic carbon-monoxide dehydrogenase catalytic subunit: cooS (AvCA6_04490).
  L-Serine => 5,10-Methylenetetrahydromethanopterin. L-Serine + 5,6,7,8-Tetrahydromethanopterin <=> 5,10-Methylenetetrahydromethanopterin + Glycine + H2O (R09099, EC 2.1.2.1). Catalysed by glycine hydroxymethyltransferase: glyA.
  2-Phospho-D-glycerate <=> 3-Phospho-D-glycerate (R01518, EC 5.4.2.12). Catalysed by 2,3-bisphosphoglycerate-independent phosphoglycerate mutase: pgm-1 (AvCA6_04670), pgm-2 (AvCA6_27440).
  Formate => CO2. Formate + NAD+ <=> H+ + CO2 + NADH (R00519, EC 1.17.1.9). Catalysed by formate dehydrogenase iron-sulfur subunit: fdhH (AvCA6_03820); formate dehydrogenase subunit gamma: fdhI (AvCA6_03830).
  Pyruvate => Phosphoenolpyruvate. ATP + Pyruvate + H2O <=> AMP + Phosphoenolpyruvate + Orthophosphate (R00199, EC 2.7.9.2). Catalysed by pyruvate, water dikinase: ppsA (AvCA6_23280).
  S-(Hydroxymethyl)glutathione => S-Formylglutathione. S-(Hydroxymethyl)glutathione + NAD+ <=> S-Formylglutathione + NADH + H+ (R06983, EC 1.1.1.284). Catalysed by S-(hydroxymethyl)glutathione dehydrogenase / alcohol dehydrogenase: AvCA6_38750.
  S-Formylglutathione => Formate. S-Formylglutathione + H2O <=> Formate + Glutathione (R00527, EC 3.1.2.12). Catalysed by S-formylglutathione hydrolase: fghA (AvCA6_38740).

Modules complete in this genome:
  Serine biosynthesis, glycerate-3P => serine (M00020)
